One subsystem of Path2Models BMID000000141741, a genome-scale metabolic model of Salmonella enterica subsp. enterica serovar Typhi str. CT18: 1 reaction and 1 gene.
The model assigns no subsystems; reactions are grouped by the KEGG pathway of their KEGG reaction, so a group may be only a fragment of its pathway. Arrows are two-way because the pipeline did not curate directions.

1. Penicillin hydrolase, EC 3.5.2.6
   H2O + penicillin <-> penicilloic acid  (intracellular)
   Genes: HCM1_216
   KEGG R06363

Subsystem: Penicillin and cephalosporin biosynthesis